One subsystem of lane122s000541_shovill (franciscozorrilla/soil_auxo), a genome-scale metabolic model of an organism or community that the file does not name: 3 reactions and 4 genes.
The model file names no subsystems; reactions are grouped by the subsystem or pathway that their identifiers have in BiGG, VMH, KEGG or MetaCyc, so a group may be only a fragment of its pathway.

1. Alcohol dehydrogenase  glycerol  NADP, EC 1.1.1.2, 1.1.1.21, 1.1.1.372, 1.1.1.72
   D-Glyceraldehyde + H+ + NADPH <=> Glycerol + NADP+  (cytosol)
   Genes: contig00002_437 or contig00004_173

2. Dihydroxyacetone kinase, EC 2.7.1.29
   ATP + Dihydroxyacetone => ADP + Dihydroxyacetone phosphate + H+  (cytosol)
   Genes: contig00002_563

3. D-Glyceraldehyde dehydrogenase, EC 1.2.1.3
   D-Glyceraldehyde + H2O + NAD+ => (R)-Glycerate + 2 H+ + NADH  (cytosol)
   Genes: contig00005_115

Genes: contig00002_437, contig00004_173, contig00002_563, contig00005_115

Subsystem: Glycerolipid metabolism